AGORA2 Desulfitobacterium hafniense Y51: Vitamin B6 metabolism
Organism: Desulfitobacterium hafniense Y51
8 reactions and 10 genes.

- D-Erythrose 4-phosphate + H2O + NAD+ ⇌ 4-Phospho-D-erythronate + 2 H+ + NADH in the cytosol. Erythrose 4-phosphate dehydrogenase (EC 1.2.1.72), encoded by DSY_RS08695 or DSY_RS08070 or DSY_RS08570.
- Glyceraldehyde 3-phosphate + L-glutamine + D-ribulose 5-phosphate(2-) → L-glutamate + 3 H2O + H+ + phosphate + Pyridoxal 5-phosphate in the cytosol. Pyridoxine biosynthesis glutamine amidotransferase (EC 2.4.2.-), encoded by (DSY_RS00035 or DSY_RS22535) or DSY_RS22540.
- L-glutamate + 2-Oxo-3-hydroxy-4-phosphobutanoate ⇌ 2-Oxoglutarate + O-Phospho-4-hydroxy-L-threonine in the cytosol. O-Phospho-4-hydroxy-L-threonine:2-oxoglutarate aminotransferase (EC 2.6.1.52), encoded by DSY_RS24970.
- H2O + O-Phospho-4-hydroxy-L-threonine → 4-Hydroxy-L-threonine + phosphate in the cytosol. 4-Hydroxy-L-threonine synthase (EC 4.2.3.1), encoded by DSY_RS10040.
- NAD+ + O-Phospho-4-hydroxy-L-threonine ⇌ 2-Amino-3-oxo-4-phosphonooxybutyrate + H+ + NADH in the cytosol. NAD-dependent threonine 4-phosphate dehydrogenase (EC 1.1.1.262), encoded by DSY_RS18405.
- ATP + Pyridoxamine → ADP + H+ + Pyridoxamine 5-phosphate in the cytosol. Pyridoxamine Kinase (EC 2.7.1.35), encoded by DSY_RS08150.
- ATP + Pyridoxal → ADP + H+ + Pyridoxal 5-phosphate in the cytosol. Pyridoxal Kinase (EC 2.7.1.35), encoded by DSY_RS08150.
- ATP + Pyridoxine → ADP + H+ + Pyridoxine 5-phosphate in the cytosol. Pyridoxine Kinase (EC 2.7.1.35), encoded by DSY_RS08150.

Genes: DSY_RS10040, DSY_RS08695, DSY_RS08070, DSY_RS08570, DSY_RS24970, DSY_RS18405, DSY_RS00035, DSY_RS22535, DSY_RS22540, DSY_RS08150